1950692.0 (lanl/friendlyNets): mevalonate pathway III (archaea)
Organism: Bacteroidales bacterium UBA6397
3 reactions.
The model file names no subsystems; reactions are grouped by the subsystem or pathway that their identifiers have in BiGG, VMH, KEGG or MetaCyc, so a group may be only a fragment of its pathway.

- ATP + Mevalonic acid -> (3R)-5-hydroxy-3-methyl-3-(phosphonatooxy)pentanoate + ADP + H+ in the cytosol. rxn43975_c0 (EC 2.7.1.185), no gene assigned.
- ATP + (3R)-5-hydroxy-3-methyl-3-(phosphonatooxy)pentanoate -> (3R)-3-methyl-3,5-bis(phosphonatooxy)pentanoate + ADP + H+ in the cytosol. (R)-mevalonate 3-phosphate 5-hosphotransferase (EC 2.7.1.186), no gene assigned.
- H+ + (3R)-3-methyl-3,5-bis(phosphonatooxy)pentanoate -> Isopentenyl phosphate + Phosphate + CO2 in the cytosol. rxn41263_c0 (EC 4.1.1.110), no gene assigned.